Gut microbiome atlas model msp_1088: Lysine biosynthesis
Organism: Sutterella sp. UBA1442 (metagenomic species pangenome msp_1088)
11 reactions.
The model file names no subsystems; reactions are grouped by the subsystem or pathway that their identifiers have in BiGG, VMH, KEGG or MetaCyc, so a group may be only a fragment of its pathway.

- 2-Oxoglutarate + L-2-Aminoadipate <-> L-Glutamate + 2-Oxoadipate in the cytosol. L-2-Aminoadipate:2-oxoglutarate aminotransferase (EC 2.6.1.39), no gene assigned.
- 2-Oxoglutarate + N-acetyl-LL-2,6-diaminopimelate <-> L-Glutamate + L-2-Acetamido-6-oxopimelate in the cytosol. Acetyl-L,L-diaminopimelate aminotransferase (EC 2.6.1.-), no gene assigned.
- H2O + Acetyl-CoA + tetrahydrodipicolinate <-> CoA + L-2-Acetamido-6-oxopimelate in the cytosol. Acetyl-CoA:L-2,3,4,5-tetrahydrodipicolinate N2-acetyltransferase (EC 2.3.1.89), no gene assigned.
- H2O + N-acetyl-LL-2,6-diaminopimelate -> Acetate + LL-2,6-Diaminopimelate in the cytosol. N6-Acetyl-LL-2,6-diaminoheptanedioate amidohydrolase (EC 3.5.1.47), no gene assigned.
- H2O + N-Succinyl-L-2,6-diaminopimelate <-> Succinate + LL-2,6-Diaminopimelate in the cytosol. N-Succinyl-LL-2,6-diaminoheptanedioate amidohydrolase (EC 3.5.1.18), no gene assigned.
- LL-2,6-Diaminopimelate <-> meso-2,6-Diaminopimelate in the cytosol. LL-2,6-Diaminoheptanedioate 2-epimerase (EC 5.1.1.7), no gene assigned.
- H+ + meso-2,6-Diaminopimelate -> CO2 + L-Lysine in the cytosol. meso-2,6-Diaminoheptanedioate carboxy-lyase (EC 4.1.1.20), no gene assigned.
- ATP + meso-2,6-Diaminopimelate + UDP-N-acetylmuramoyl-L-alanyl-D-glutamate -> ADP + Phosphate + H+ + UDP-N-acetylmuramoyl-L-alanyl-D-gamma-glutamyl-meso-2-6-diaminopimelate in the cytosol. UDP-N-acetylmuramoyl-L-alanyl-D-glutamate:meso-2,6- (EC 6.3.2.13), no gene assigned.
- ATP + Ala-Ala + UDP-N-acetylmuramoyl-L-alanyl-D-gamma-glutamyl-meso-2-6-diaminopimelate -> ADP + Phosphate + H+ + UDP-N-acetylmuramoyl-L-alanyl-D-glutamyl-6-carboxy-L-lysyl-D-alanyl- D-alanine in the cytosol. UDP-N-acetylmuramoyl-L-alanyl-D-glutamyl-meso-2,6- (EC 6.3.2.10, 6.3.2.15), no gene assigned.
- 2-Oxoglutarate + LL-2,6-Diaminopimelate -> H2O + L-Glutamate + H+ + tetrahydrodipicolinate in the cytosol. LL-2,6-diaminoheptanedioate:2-oxoglutarate aminotransferase (EC 2.6.1.83), no gene assigned.
- NADP + tetrahydrodipicolinate <-> NADPH + H+ + Dihydrodipicolinate in the cytosol. 2,3,4,5-Tetrahydrodipicolinate:NADP+ oxidoreductase (EC 1.3.1.26), no gene assigned.